Mycoplasmoidaceae_MAG_02_testmultiplegenomes (TheMEMOLab/SalmonMicrobialGenomeAtlas_SMGA): Glycolysis/gluconeogenesis
Organism: an organism or community that the file does not name
20 reactions and 24 genes.

reaction | equation | compartment | EC | gene rule | PMID
ENO: Enolase | D-Glycerate 2-phosphate <-> H2O + Phosphoenolpyruvate | cytosol | 4.2.1.11 | Mycoplasmoidaceae_MAG_02__testmultiplegenomes.RAST.CDS.439 or Mycoplasmoidaceae_MAG_02__testmultiplegenomes.RAST.CDS.438 | -
PYK: Pyruvate Kinase | ADP + H+ + Phosphoenolpyruvate -> ATP + Pyruvate | cytosol | 2.7.1.40 | Mycoplasmoidaceae_MAG_02__testmultiplegenomes.RAST.CDS.458 or Mycoplasmoidaceae_MAG_02__testmultiplegenomes.RAST.CDS.459 | -
r0122: GTP:Pyruvate O2-Phosphotransferase | GDP + H+ + Phosphoenolpyruvate -> GTP + Pyruvate | cytosol | - | Mycoplasmoidaceae_MAG_02__testmultiplegenomes.RAST.CDS.459 or Mycoplasmoidaceae_MAG_02__testmultiplegenomes.RAST.CDS.458 | -
r0153: CTP:Pyruvate O2-Phosphotransferase | CDP + H+ + Phosphoenolpyruvate -> CTP + Pyruvate | cytosol | - | Mycoplasmoidaceae_MAG_02__testmultiplegenomes.RAST.CDS.459 or Mycoplasmoidaceae_MAG_02__testmultiplegenomes.RAST.CDS.458 | -
r0165: UTP:Pyruvate O2-Phosphotransferase | H+ + Phosphoenolpyruvate + UDP -> Pyruvate + UTP | cytosol | - | Mycoplasmoidaceae_MAG_02__testmultiplegenomes.RAST.CDS.459 or Mycoplasmoidaceae_MAG_02__testmultiplegenomes.RAST.CDS.458 | -
r0280: DATP:Pyruvate O2-Phosphotransferase | dADP + H+ + Phosphoenolpyruvate -> dATP + Pyruvate | cytosol | 2.7.1.40 | Mycoplasmoidaceae_MAG_02__testmultiplegenomes.RAST.CDS.458 or Mycoplasmoidaceae_MAG_02__testmultiplegenomes.RAST.CDS.459 | -
r0413: DATP:Pyruvate O2-Phosphotransferase | dGDP + H+ + Phosphoenolpyruvate -> dGTP + Pyruvate | cytosol | - | Mycoplasmoidaceae_MAG_02__testmultiplegenomes.RAST.CDS.459 or Mycoplasmoidaceae_MAG_02__testmultiplegenomes.RAST.CDS.458 | -
FRUK: fructose-1-phosphate kinase | ATP + D-Fructose 1-phosphate -> ADP + D-Fructose 1,6-bisphosphate + H+ | cytosol | 2.7.1.56 | Mycoplasmoidaceae_MAG_02__testmultiplegenomes.RAST.CDS.938 | -
FBA: Fructose-Bisphosphate Aldolase | D-Fructose 1,6-bisphosphate <-> Dihydroxyacetone phosphate + Glyceraldehyde 3-phosphate | cytosol | 4.1.2.13 | Mycoplasmoidaceae_MAG_02__testmultiplegenomes.RAST.CDS.531 or Mycoplasmoidaceae_MAG_02__testmultiplegenomes.RAST.CDS.532 | -
TPI: Triose-Phosphate Isomerase | Dihydroxyacetone phosphate <-> Glyceraldehyde 3-phosphate | cytosol | 5.3.1.1 | Mycoplasmoidaceae_MAG_02__testmultiplegenomes.RAST.CDS.434 or Mycoplasmoidaceae_MAG_02__testmultiplegenomes.RAST.CDS.432 or Mycoplasmoidaceae_MAG_02__testmultiplegenomes.RAST.CDS.433 | -
D_GLY3PR: glyceraldehyde-3-phosphate dehydrogenase (NADP+) | Glyceraldehyde 3-phosphate + H2O + NADP+ <-> 3-Phospho-D-glycerate + 2 H+ + NADPH | cytosol | - | Mycoplasmoidaceae_MAG_02__testmultiplegenomes.RAST.CDS.632 | -
PGK: Phosphoglycerate Kinase | 3-Phospho-D-glycerate + ATP <-> 3-Phospho-D-glyceroyl phosphate + ADP | cytosol | 2.7.2.3 | Mycoplasmoidaceae_MAG_02__testmultiplegenomes.RAST.CDS.233 or Mycoplasmoidaceae_MAG_02__testmultiplegenomes.RAST.CDS.234 or Mycoplasmoidaceae_MAG_02__testmultiplegenomes.RAST.CDS.232 | -
GAPD: Glyceraldehyde-3-Phosphate Dehydrogenase | Glyceraldehyde 3-phosphate + NAD+ + phosphate <-> 3-Phospho-D-glyceroyl phosphate + H+ + NADH | cytosol | 1.2.1.12, 1.2.1.59 | Mycoplasmoidaceae_MAG_02__testmultiplegenomes.RAST.CDS.144 or Mycoplasmoidaceae_MAG_02__testmultiplegenomes.RAST.CDS.145 | -
PGM: Phosphoglycerate Mutase | D-Glycerate 2-phosphate <-> 3-Phospho-D-glycerate | cytosol | 5.4.2.1, 5.4.2.11, 5.4.2.12 | Mycoplasmoidaceae_MAG_02__testmultiplegenomes.RAST.CDS.436 or Mycoplasmoidaceae_MAG_02__testmultiplegenomes.RAST.CDS.437 or Mycoplasmoidaceae_MAG_02__testmultiplegenomes.RAST.CDS.435 | -
G6PI3: beta-D-Glucose 6-phosphate ketol-isomerase | beta-D-glucose 6-phosphate <-> D-Fructose 6-phosphate | cytosol | 5.3.1.9 | Mycoplasmoidaceae_MAG_02__testmultiplegenomes.RAST.CDS.313 or Mycoplasmoidaceae_MAG_02__testmultiplegenomes.RAST.CDS.312 | -
PFK: Phosphofructokinase | ATP + D-Fructose 6-phosphate -> ADP + D-Fructose 1,6-bisphosphate + H+ | cytosol | 2.7.1.11 | Mycoplasmoidaceae_MAG_02__testmultiplegenomes.RAST.CDS.461 or Mycoplasmoidaceae_MAG_02__testmultiplegenomes.RAST.CDS.460 | -
PGI: Glucose-6-Phosphate Isomerase | D-Glucose 6-phosphate <-> D-Fructose 6-phosphate | cytosol | 5.3.1.9 | Mycoplasmoidaceae_MAG_02__testmultiplegenomes.RAST.CDS.312 or Mycoplasmoidaceae_MAG_02__testmultiplegenomes.RAST.CDS.313 | -
PDHc: pyruvate dehydrogenase (dihydrolipoamide dehydrogenase) | dihydrolipoamide + NAD+ -> H+ + lipoamide + NADH | cytosol | - | Mycoplasmoidaceae_MAG_02__testmultiplegenomes.RAST.CDS.105 | -
PFK_2: Phosphofructokinase | ATP + D-Tagatose 6-phosphate -> ADP + H+ + D-Tagatose 1,6-biphosphate | cytosol | 2.7.1.11, 2.7.1.144, 2.7.1.56 | Mycoplasmoidaceae_MAG_02__testmultiplegenomes.RAST.CDS.461 or Mycoplasmoidaceae_MAG_02__testmultiplegenomes.RAST.CDS.460 | -
PGMT: Phosphoglucomutase | D-Glucose 1-phosphate <-> D-Glucose 6-phosphate | cytosol | 5.4.2.2, 5.4.2.5, 5.4.2.8 | - | -